One subsystem of AGORA2 Campylobacter jejuni subsp jejuni 51037, a genome-scale metabolic model of Campylobacter jejuni subsp jejuni 51037, version 2.01: 8 reactions and 13 genes.

1. 2-Hydroxybutyrate:NAD+ Oxidoreductase, EC 1.1.1.27
   2-Hydroxybutyrate + Nicotinamide adenine dinucleotide <=> 2-Oxobutanoate + proton + Nicotinamide adenine dinucleotide - reduced  (cytosol)
   Genes: WP_002899812.1 or CJE28_RS03490

2. ATP:branched-chain-fatty-acid 1-phosphotransferase
   ATP + proton + Isobutyrate, 2-Methylpropanoate <=> 2-Methylpropanoyl phosphate + ADP  (cytosol)
   Genes: WP_002852266.1

3. 3-Oxopropanoate:NADP+ oxidoreductase (decarboxylating, CoA-acetylating)
   Coenzyme A + 3-oxopropanoate + Nicotinamide adenine dinucleotide phosphate <=> proton + Malonyl-CoA + Nicotinamide adenine dinucleotide phosphate - reduced  (cytosol)
   Genes: CJE28_RS03150 or WP_002868665.1

4. Malonyl CoA pyruvate carboxytransferase
   Malonyl-CoA + Pyruvate <=> Acetyl-CoA + Oxaloacetate  (cytosol)
   Genes: WP_002860202.1 or CJE28_RS05855

5. S 2 Methyl 3 oxopropanoyl CoA pyruvate carboxyltransferase
   (S)-methylmalonyl-CoA(5-) + Pyruvate <=> Oxaloacetate + Propanoyl-CoA  (cytosol)
   Genes: WP_002860202.1 or CJE28_RS05855

6. Phosphate acetyltransferase, EC 2.3.1.8
   hydrogenphosphate + Propanoyl-CoA => Coenzyme A + Propanoyl phosphate  (cytosol)
   Genes: WP_002914086.1 or CJE28_RS08080

7. Propionate kinase, EC 2.7.2.1
   ADP + Propanoyl phosphate <=> ATP + Propionate  (cytosol)
   Genes: CJE28_RS08085 or WP_002874682.1

8. Acetate Coenzyme A Ligase (ADP-Forming), EC 6.2.1.13
   ATP + Coenzyme A + Propionate => ADP + hydrogenphosphate + Propanoyl-CoA  (cytosol)
   Genes: unknown gene and (CJE28_RS03665 or WP_002869555.1)

Genes: WP_002899812.1, CJE28_RS03490, CJE28_RS03665, WP_002869555.1, WP_002852266.1, WP_002860202.1, CJE28_RS05855, CJE28_RS03150, WP_002868665.1, CJE28_RS08085, WP_002874682.1, WP_002914086.1, CJE28_RS08080

Subsystem: Propanoate metabolism